Generic genome-scale metabolic model of Homo sapiens (QuantitativeBiology/ai-hackathon-humangem): Porphyrin metabolism
Organism: Homo sapiens
28 reactions and 22 genes.

reaction | equation | compartment | EC | gene rule | PMID
Protoporphyrinogen Oxidase, Mitochondrial | 3 O2 + 2 protoporphyrinogen IX => 6 H2O + 2 protoporphyrin | mitochondria | 1.3.3.4 | PPOX | 8771201
Ferrochelatase, Mitochondrial | Fe2+ + protoporphyrin => 2 H+ + heme | mitochondria | 4.98.1.1 | FECH | 7983009, 11175906, 11215517, 11853551, 11947230, 1624416, 182145, 2310748, 3196293, 3702737, 406931, 6425295, 7309736, 8818224, 9712849, 9808757
Cytochrome c apocytochrome-c-lyase | apocytochrome-C + heme => cytochrome-C | mitochondria | 4.4.1.17 | HCCS | -
MAR20090 | farnesyl-PP + H2O + heme => PPi + Fe(II)-heme o | mitochondria | 2.5.1.-, 2.5.1.141 | COX10 | -
5-aminolevulinate synthase (2-amino-3-oxoadipate) | 2-amino-3-oxoadipate + H+ => 5-aminolevulinate + CO2 | mitochondria | 2.3.1.37 | ALAS1 or ALAS2 or CPNE7 | 7592562
5-aminolevulinate hydro-lyase (adding 5-aminolevulinate and cyclizing | 2 5-aminolevulinate => H+ + 2 H2O + porphobilinogen | cytosol | 4.2.1.24 | ALAD | 15144063, 2394940
hydroxymethylbilane synthase (porphobilinogen) | H2O + 4 porphobilinogen => 4 H+ + hydroxymethylbilane + 4 NH3 | cytosol | 2.5.1.61 | HMBS | 1418238
Hydroxymethylbilane hydro-lyase(cyclizing) | hydroxymethylbilane => H2O + uroporphyrinogen III | cytosol | 4.2.1.75 | UROS | 3138984, 6466301, 7092213
Uroporphyrinogen-III carboxy-lyase | 4 H+ + uroporphyrinogen III => 4 CO2 + coproporphyrinogen III | cytosol | 4.1.1.37 | UROD | -
Coproporphyrinogen:oxygen oxidoreductase(decarboxylating) | coproporphyrinogen III + 2 H+ + O2 => 2 CO2 + 2 H2O + protoporphyrinogen IX | cytosol | 1.3.3.3 | CPOX | 11248690, 16176984, 16239244
protoporphyrinogen-IX:oxygen oxidoreductase | 3 O2 + protoporphyrinogen IX => 3 H2O2 + protoporphyrin | cytosol | 1.3.3.4 | PPOX | -
Ferrochelatase, Cytosol | Fe2+ + protoporphyrin => 2 H+ + heme | cytosol | - | - | 21749716
globin to hemoglobin conversion | globin + heme => hemoglobin | cytosol | - | - | -
heme oxygenase (biliverdin-producing) (hemoglobin) | 3 FADH2 + 2 H+ + hemoglobin + 3 O2 => biliverdin + CO + 3 FAD + Fe3+ + globin + 3 H2O | cytosol | 1.14.14.18 | HMOX1 or HMOX2 | -
Bilirubin:NAD+ oxidoreductase | biliverdin + H+ + NADH => bilirubin + NAD+ | cytosol | 1.3.1.24 | BLVRB or BLVRA | -
Bilirubin:NADP+ oxidoreductase | biliverdin + H+ + NADPH => bilirubin + NADP+ | cytosol | 1.5.1.30, 1.3.1.24 | BLVRB or BLVRA | -
MAR20091 | farnesyl-PP + H2O + heme => PPi + Fe(II)-heme o | cytosol | 2.5.1.-, 2.5.1.141 | COX10 | -
Protoporphyrinogen Oxidase (Aerobic) | 1.5 O2 + protoporphyrinogen IX => 3 H2O + protoporphyrin | cytosol | - | - | 21749716
coproporphyrin III to coproporphyrinogen III conversion | coproporphyrin III + 6 H+ <=> coproporphyrinogen III | cytosol | - | - | 11281297
uroporphyrin III to uroporphyrinogen III conversion | 6 H+ + uroporphyrin III <=> uroporphyrinogen III | cytosol | - | - | 11281297
uroporphyrin I to uroporphyrinogen III conversion | 6 H+ + uroporphyrin I <=> uroporphyrinogen III | cytosol | - | - | 11281297
uroporphyrinogen I hydrolysis | H2O + uroporphyrinogen I <=> hydroxymethylbilane | cytosol | - | - | -
protoporphyrinogen-IX:oxygen oxidoreductase | 3 O2 + protoporphyrinogen IX => 3 H2O2 + protoporphyrin | mitochondria | 1.3.3.4 | PPOX | 14535846, 16621625, 9578577
Uroporphyrinogen I carboxy-lyase | 4 H+ + uroporphyrinogen I => 4 CO2 + coproporphyrinogen I | cytosol | 4.1.1.37 | UROD | 17360334
coproporphyrin I to coproporphyrinogen I conversion | coproporphyrin I + 6 H+ <=> coproporphyrinogen I | cytosol | - | - | 11281297
MAR20092 | farnesyl-PP + H2O + heme => PPi + Fe(II)-heme o | nucleus | 2.5.1.-, 2.5.1.141 | COX10 | -
Fe(II):oxygen oxidoreductase | 4 Fe2+ + 4 H+ + O2 => 4 Fe3+ + 2 H2O | extracellular | 1.16.3.1 | CP or HPS3 or FXN or FTH1 or FTMT | 16405854, 2154449, 9162052, 9722559
cytochrome b reductase (ascorbate) | ascorbate + 2 Fe3+ => dehydroascorbic acid + 2 Fe2+ + 2 H+ | extracellular | 1.-.-.- | CYBRD1 | -